sulfate activation for sulfonation in Stanieria cyanosphaera
Subsystem of Stanieria-Cyanosphaera (paromita98/RECONSTRUCTION-OF-GENOME-SCALE-METABOLIC-MODEL), a genome-scale metabolic model of Stanieria cyanosphaera. It holds 4 reactions and 2 genes.

- ATP + Sulfate <-> PPi + APS in the cytosol. ATP:sulfate adenylyltransferase (EC 2.7.7.4), encoded by NC_019748_1_2365130_2366248.
- ATP + APS -> H+ + ADP + 3-phosphoadenylylsulfate in the cytosol. ATP:adenylylsulfate 3'-phosphotransferase (EC 2.7.1.25), encoded by NC_019748_1_752518_753045.
- ATP + Selenate -> PPi + H+ + Adenylylselenate in the cytosol. ATP:selenate adenylyltransferase (EC 2.7.7.4), encoded by NC_019748_1_2365130_2366248.
- ATP + Adenylylselenate -> H+ + ADP + 3'-Phosphoadenylylselenate in the cytosol. ATP:adenylylsulfate 3'-phosphotransferase (EC 2.7.1.25), encoded by NC_019748_1_752518_753045.